One subsystem of bin_126 (David-Lee86/min-com-choc), a genome-scale metabolic model of an organism or community that the file does not name: 7 reactions and 3 genes.

1. RXN-14711
   (indol-3-yl)acetate + dioxygen + NADH + H+ -> (2-hydroxy-1H-indol-3-yl)acetate + H2O + NAD+  (cytosol)
   Genes: bin_126_contig5_36336_37490_-

2. RXN-3941
   (2-hydroxy-1H-indol-3-yl)acetate + dioxygen + NADH + H+ -> 2-(3-hydroxy-2-oxo-1H-indol-3-yl)acetate + H2O + NAD+  (cytosol)

3. RXN-3942
   2-(3-hydroxy-2-oxo-1H-indol-3-yl)acetate + a reduced two electron carrier -> 3-hydroxyindolin-2-one + acetate + an oxidized electron carrier  (cytosol)

4. RXN-3943
   3-hydroxyindolin-2-one + an oxidized electron carrier -> isatin + a reduced two electron carrier  (cytosol)

5. RXN-3944
   isatin + H2O -> H+ + isatinate  (cytosol)

6. RXN-3945
   isatinate + H+ -> O-aminobenzaldehyde + CO2  (cytosol)
   Genes: (bin_126_contig2_491196_492152_+) or (bin_126_contig2_490459_491709_+)

7. RXN-15191
   O-aminobenzaldehyde + dioxygen + NADPH -> anthranilate + NADP+ + H2O  (cytosol)

Genes: bin_126_contig2_491196_492152_+, bin_126_contig2_490459_491709_+, bin_126_contig5_36336_37490_-

Subsystem: indole-3-acetate degradation II